E. coli iJR904 (bioasp/meneco-pp): Inorganic Ion Transport and Metabolism
Organism: an organism or community that the file does not name
64 reactions.
The model file names no subsystems; reactions are grouped by the subsystem or pathway that their identifiers have in BiGG, VMH, KEGG or MetaCyc, so a group may be only a fragment of its pathway.

1. Silver transport out via proton antiport
   Silver [cytosol] + H+ [extraorganism] -> H+ [cytosol] + Silver [extraorganism]

2. Aerobactin reductase
   2 arbtn-fe3 + Reduced FMN -> 2 H+ + FMN C17H19N4O9P + 2 Fe2+ + 2 Aerobactin minus Fe3  (cytosol)

3. Aerobactin secretion (to periplasm)
   Aerobactin minus Fe3 [cytosol] + H+ [periplasm] -> H+ [cytosol] + Aerobactin minus Fe3 [periplasm]

4. Iron (Fe+2) transport out via proton antiport (periplasm)
   Fe2+ [cytosol] + H+ [periplasm] -> H+ [cytosol] + Fe2+ [periplasm]

5. Iron (II) transport via ABC system (periplasm)
   ATP C10H12N5O13P3 [cytosol] + Fe2+ [periplasm] + H2O [cytosol] -> ADP C10H12N5O10P2 [cytosol] + H+ [cytosol] + Phosphate [cytosol] + Fe2+ [cytosol]

6. Iron (II) transport in via proton symport (periplasm)
   Fe2+ [periplasm] + H+ [periplasm] -> H+ [cytosol] + Fe2+ [cytosol]

7. Iron (+2) transport in via permease (no H+)
   Fe2+ [periplasm] -> Fe2+ [cytosol]

8. Aerobactin reductase
   2 arbtn-fe3 + Reduced riboflavin -> 2 H+ + Riboflavin C17H20N4O6 + 2 Fe2+ + 2 Aerobactin minus Fe3  (cytosol)

9. Calcium (Ca+2) transport out via proton antiport (periplasm)
   Calcium [cytosol] + H+ [periplasm] -> H+ [cytosol] + Calcium [periplasm]

10. Calcium / sodium antiporter (1:1)
   Calcium [cytosol] + Sodium [periplasm] <-> Sodium [cytosol] + Calcium [periplasm]

11. Cadmium (Cd+2) ABC transporter (periplasm), EC 3.6.3.3, 3.6.3.46
   ATP C10H12N5O13P3 [cytosol] + Cadmium [cytosol] + H2O [cytosol] -> ADP C10H12N5O10P2 [cytosol] + H+ [cytosol] + Cadmium [periplasm] + Phosphate [cytosol]

12. Cadmium (Cd+2) transport out via proton antiport (periplasm)
   Cadmium [cytosol] + H+ [periplasm] -> H+ [cytosol] + Cadmium [periplasm]

13. Chloride transport out via proton antiport (2:1) (periplasm)
   2 Chloride [periplasm] + H+ [cytosol] -> 2 Chloride [cytosol] + H+ [periplasm]

14. Coprogen(Fe(III)) reductase
   2 Coprogen + FADH2 -> 2 H+ + 2 Fe2+ + FAD + 2 cpgn-un  (cytosol)

15. Coprogen unloaded secretion
   cpgn-un [cytosol] + H+ [periplasm] -> H+ [cytosol] + cpgn-un [periplasm]

16. Coprogen unloaded secretion (extracellular)
   cpgn-un [periplasm] + H+ [periplasm] -> H+ [cytosol] + cpgn-un [extraorganism]

17. Coprogen Fe-loading reaction (spontaneaous)
   cpgn-un + Iron (Fe3+) -> Coprogen  (extraorganism)

18. Coprogen(Fe(III)) reductase
   2 Coprogen + Reduced FMN -> 2 H+ + FMN C17H19N4O9P + 2 Fe2+ + 2 cpgn-un  (cytosol)

19. Cuprous Oxidase (Cu+1), EC 1.16.3
   4 Cu+ + 4 H+ + O2 -> 2 H2O + 4 Copper  (periplasm)

20. Copper transport in via permease (no H+)
   Copper [periplasm] -> Copper [cytosol]

21. Copper (Cu+2) ABC transporter (periplasm), EC 3.6.3, 3.6.3.4
   ATP C10H12N5O13P3 [cytosol] + Copper [cytosol] + H2O [cytosol] -> ADP C10H12N5O10P2 [cytosol] + H+ [cytosol] + Phosphate [cytosol] + Copper [periplasm]

22. FMNH2-dependent monooxygenase, EC 1.14.14.5
   Reduced FMN + Isethionic acid + O2 -> Sulfite + H+ + FMN C17H19N4O9P + Glycolaldehyde + H2O  (cytosol)

23. FMNH2-dependent monooxygenase (ethanesulfonate)
   Ethanesulfonate + Reduced FMN + O2 -> Sulfite + H+ + FMN C17H19N4O9P + H2O + Acetaldehyde  (cytosol)

24. FMNH2-dependent monooxygenase (butanesulfonate), EC 1.14.14.5
   Butanesulfonate + Reduced FMN + O2 -> Sulfite + H+ + FMN C17H19N4O9P + H2O + Butanal C4H8O  (cytosol)

25. FMNH2-dependent monooxygenase (sulfoacetate)
   Reduced FMN + O2 + Sulfoacetate -> Sulfite + H+ + FMN C17H19N4O9P + H2O + Glyoxylate  (cytosol)

26. Ferric 2,3-dihydroxybenzoylserine transport via ABC system (periplasm)
   ATP C10H12N5O13P3 [cytosol] + Ferric 2,3-dihydroxybenzoylserine [periplasm] + H2O [cytosol] -> ADP C10H12N5O10P2 [cytosol] + H+ [cytosol] + Ferric 2,3-dihydroxybenzoylserine [cytosol] + Phosphate [cytosol]

27. Release of Fe(III) from ferric 2,3-dihydroxybenzoylserine
   Ferric 2,3-dihydroxybenzoylserine -> Iron (Fe3+) + 2,3-dihydroxybenzoylserine  (cytosol)

28. Fe(III)hydroxamate unloaded secretion (extracellular)
   fe3hox-un [periplasm] + H+ [periplasm] -> H+ [cytosol] + fe3hox-un [extraorganism]

29. Fe(III) hydroxamate Fe-loading reaction (spontaneaous)
   Iron (Fe3+) + fe3hox-un -> Fe(III)hydroxamate  (extraorganism)

30. Ferric-dicitrate transport via ABC system (periplasm)
   ATP C10H12N5O13P3 [cytosol] + Fe(III)hydroxamate [periplasm] + H2O [cytosol] -> ADP C10H12N5O10P2 [cytosol] + H+ [cytosol] + Fe(III)hydroxamate [cytosol] + Phosphate [cytosol]

31. Fe(III)hydroxamate reductase
   FADH2 + 2 Fe(III)hydroxamate -> 2 H+ + 2 fe3hox-un + 2 Fe2+ + FAD  (cytosol)

32. Fe(III)hydroxamate reductase
   2 Fe(III)hydroxamate + Reduced FMN -> 2 H+ + FMN C17H19N4O9P + 2 fe3hox-un + 2 Fe2+  (cytosol)

33. Fe(III)hydroxamate reductase
   2 Fe(III)hydroxamate + Reduced riboflavin -> 2 H+ + 2 fe3hox-un + Riboflavin C17H20N4O6 + 2 Fe2+  (cytosol)

34. Iron (III) transport via ABC system (periplasm to cytoplasm), EC 3.6.3.30
   ATP C10H12N5O13P3 [cytosol] + Iron (Fe3+) [periplasm] + H2O [cytosol] -> ADP C10H12N5O10P2 [cytosol] + H+ [cytosol] + Iron (Fe3+) [cytosol] + Phosphate [cytosol]

35. Ferrichrome (minus Fe) secretion (to extracellular)
   fecrm-un [periplasm] + H+ [periplasm] -> H+ [cytosol] + fecrm-un [extraorganism]

36. Ferrichrome transport via ABC system (periplasm), EC 3.6.3.34
   ATP C10H12N5O13P3 [cytosol] + Ferrichrome [periplasm] + H2O [cytosol] -> ADP C10H12N5O10P2 [cytosol] + H+ [cytosol] + Phosphate [cytosol] + Ferrichrome [cytosol]

37. Ferrichrome reductase
   FADH2 + 2 Ferrichrome -> 2 H+ + 2 fecrm-un + 2 Fe2+ + FAD  (cytosol)

38. Ferrichrome reductase
   2 Ferrichrome + Reduced FMN -> 2 H+ + FMN C17H19N4O9P + 2 fecrm-un + 2 Fe2+  (cytosol)

39. Ferrichrome reductase
   2 Ferrichrome + Reduced riboflavin -> 2 H+ + 2 fecrm-un + Riboflavin C17H20N4O6 + 2 Fe2+  (cytosol)

40. Fe-enterobactin transport via ABC system (periplasm), EC 3.6.3.34
   ATP C10H12N5O13P3 [cytosol] + Fe-enterobactin [periplasm] + H2O [cytosol] -> ADP C10H12N5O10P2 [cytosol] + H+ [cytosol] + Phosphate [cytosol] + Fe-enterobactin [cytosol]

41. Enterochelin Esterase (Fe containing)
   Fe-enterobactin + 3 H2O -> 3 H+ + Iron (Fe3+) + 3 2,3-dihydroxybenzoylserine  (cytosol)

42. Fe-enterobactin reduction (Fe(III)-unloading)
   FADH2 + 2 Fe-enterobactin -> 2 H+ + 2 Enterochelin + 2 Fe2+ + FAD  (cytosol)

43. Fe-enterobactin reduction (Fe(III)-unloading)
   2 Fe-enterobactin + Reduced FMN -> 2 H+ + FMN C17H19N4O9P + 2 Enterochelin + 2 Fe2+  (cytosol)

44. Ferroxamine (minus Fe3) secretion (to periplasm)
   feoxam-un [cytosol] + H+ [periplasm] -> feoxam-un [periplasm] + H+ [cytosol]

45. Ferroxamine transport via ABC system (periplasm)
   ATP C10H12N5O13P3 [cytosol] + Generic ferrioxamine-Fe-III [periplasm] + H2O [cytosol] -> ADP C10H12N5O10P2 [cytosol] + H+ [cytosol] + Phosphate [cytosol] + Generic ferrioxamine-Fe-III [cytosol]

46. Mercury (Hg+2) transport out via proton antiport (periplasm)
   H+ [periplasm] + Mercury charged 2 Hg [cytosol] -> H+ [cytosol] + Mercury charged 2 Hg [periplasm]

47. Magnesium (Mg+2) ABC transporter (ubtake, periplasm), EC 3.6.3.2
   ATP C10H12N5O13P3 [cytosol] + H2O [cytosol] + Magnesium [periplasm] -> ADP C10H12N5O10P2 [cytosol] + H+ [cytosol] + Phosphate [cytosol] + Magnesium [cytosol]

48. Manganese transport in via permease (no H+)
   Manganese [periplasm] -> Manganese [cytosol]

49. Sodium transport out via proton antiport (cytoplasm to periplasm)
   H+ [periplasm] + Sodium [cytosol] -> H+ [cytosol] + Sodium [periplasm]

50. Nitrite transport in via proton symport, reversible (periplasm)
   H+ [periplasm] + Nitrite [periplasm] <-> Nitrite [cytosol] + H+ [cytosol]

51. O2 transport via diffusion (periplasm)
   O2 [periplasm] <-> O2 [cytosol]

52. SO2 transport via diffusion (periplasm)
   Sulfur dioxide [periplasm] <-> Sulfur dioxide [cytosol]

53. Sulfate transport via ABC system (periplasm), EC 3.6.3.25
   ATP C10H12N5O13P3 [cytosol] + H2O [cytosol] + Sulfate [periplasm] -> ADP C10H12N5O10P2 [cytosol] + H+ [cytosol] + Sulfate [cytosol] + Phosphate [cytosol]

54. Thiosulfate transport via ABC system (periplasm), EC 3.6.3.25
   ATP C10H12N5O13P3 [cytosol] + H2O [cytosol] + Thiosulfate [periplasm] -> ADP C10H12N5O10P2 [cytosol] + H+ [cytosol] + Phosphate [cytosol] + Thiosulfate [cytosol]

55. Zinc (Zn+2) ABC transporter, efflux (periplasm), EC 3.6.3.5
   ATP C10H12N5O13P3 [cytosol] + H2O [cytosol] + Zinc [cytosol] -> ADP C10H12N5O10P2 [cytosol] + H+ [cytosol] + Phosphate [cytosol] + Zinc [periplasm]

56. Cobalt (Co+2) ABC transporter (periplasm)
   ATP C10H12N5O13P3 [cytosol] + Co2+ [cytosol] + H2O [cytosol] -> ADP C10H12N5O10P2 [cytosol] + H+ [cytosol] + Co2+ [periplasm] + Phosphate [cytosol]

57. Cobalt transport in via permease (no H+)
   Co2+ [periplasm] -> Co2+ [cytosol]

58. Cobalt (Co+2) transport out via proton antiport (periplasm)
   Co2+ [cytosol] + H+ [periplasm] -> H+ [cytosol] + Co2+ [periplasm]

59. Potassium ABC transporter (periplasm), EC 3.6.3.10, 3.6.3.12
   ATP C10H12N5O13P3 [cytosol] + H2O [cytosol] + Potassium [periplasm] -> ADP C10H12N5O10P2 [cytosol] + H+ [cytosol] + Phosphate [cytosol] + Potassium [cytosol]

60. Potassium transport out via proton antiport (periplasm)
   H+ [periplasm] + Potassium [cytosol] -> H+ [cytosol] + Potassium [periplasm]

61. Potassium transport in via proton symport (periplasm)
   H+ [periplasm] + Potassium [periplasm] -> H+ [cytosol] + Potassium [cytosol]

62. Nickle (Ni+2) ABC transporter (periplasm), EC 3.6.3.24
   ATP C10H12N5O13P3 [cytosol] + H2O [cytosol] + Nickel [cytosol] -> ADP C10H12N5O10P2 [cytosol] + H+ [cytosol] + Phosphate [cytosol] + Nickel [periplasm]

63. Nickel (+2) transport in via permease (no H+)
   Nickel [periplasm] -> Nickel [cytosol]

64. Nickle (Ni+2) transport out via proton antiport (periplasm)
   H+ [periplasm] + Nickel [cytosol] -> H+ [cytosol] + Nickel [periplasm]